Fructose and mannose metabolism in an organism or community that the file does not name
Subsystem of SRR9205930.asm1 (Gibbons-Lab/2021_microbiome_course_data), a genome-scale metabolic model of an organism or community that the file does not name. It holds 6 reactions and 4 genes.
The model file names no subsystems; reactions are grouped by the subsystem or pathway that their identifiers have in BiGG, VMH, KEGG or MetaCyc, so a group may be only a fragment of its pathway.

1. A6PAG
   ATP + D-Galactose → ADP + D-Galactose 6-phosphate + H+  (cytosol)

2. CD6P
   CTP + D-Fructose 6-phosphate → CDP + D-Fructose 1,6-bisphosphate + H+  (cytosol)
   Genes: k141_21_118

3. D Fructose 1 phosphate D glyceraldehyde 3 phosphate lyase, EC 4.1.2.13
   D-Fructose 1-phosphate ⇌ Dihydroxyacetone phosphate + D-Glyceraldehyde  (cytosol)
   Genes: k141_52_213

4. ID6P
   D-Fructose 6-phosphate + ITP → D-Fructose 1,6-bisphosphate + H+ + IDP  (cytosol)
   Genes: k141_21_118

5. Mannose 1 phosphate guanylyltransferase, EC 2.7.7.13
   GTP + H+ + D-Mannose 1-phosphate → GDP-D-mannose + Diphosphate  (cytosol)
   Genes: k141_48_1 or k141_9_14

6. UTP:D-fructose-6-phosphate 1-phosphotransferase EC:2.7.1.11
   D-Fructose 6-phosphate + UTP → D-Fructose 1,6-bisphosphate + H+ + UDP  (cytosol)
   Genes: k141_21_118